Vitamin B6 metabolism in Streptococcus pyogenes M1 GAS
Subsystem of AGORA2 Streptococcus pyogenes M1 GAS, a genome-scale metabolic model of Streptococcus pyogenes M1 GAS, version 2.01. It holds 5 reactions and 2 genes.

1. Erythrose 4-phosphate dehydrogenase, EC 1.2.1.72
   D-Erythrose 4-phosphate + H2O + NAD+ <-> 4-Phospho-D-erythronate + 2 H+ + NADH  (cytosol)
   Genes: SPy_0274
   MetaNetX MNXR1822

2. Pyridoxine biosynthesis glutamine amidotransferase, EC 2.4.2.-
   Glyceraldehyde 3-phosphate + L-glutamine + D-ribulose 5-phosphate(2-) -> L-glutamate + 3 H2O + H+ + phosphate + Pyridoxal 5-phosphate  (cytosol)
   MetaNetX MNXR79873

3. Pyridoxamine Kinase, EC 2.7.1.35
   ATP + Pyridoxamine -> ADP + H+ + Pyridoxamine 5-phosphate  (cytosol)
   Genes: SPy_1209
   Rhea 25107; KEGG R02493; MetaNetX MNXR103357

4. Pyridoxal Kinase, EC 2.7.1.35
   ATP + Pyridoxal -> ADP + H+ + Pyridoxal 5-phosphate  (cytosol)
   Genes: SPy_1209
   Rhea 10227; KEGG R00174; MetaNetX MNXR103361

5. Pyridoxine Kinase, EC 2.7.1.35
   ATP + Pyridoxine -> ADP + H+ + Pyridoxine 5-phosphate  (cytosol)
   Genes: SPy_1209
   Rhea 25111; KEGG R01909; MetaNetX MNXR103362

Genes: SPy_0274, SPy_1209